Cysteine and methionine metabolism in Leptospira interrogans serovar Linhai str. 56609
Subsystem of 1395589.3 (emmamglass/PATHGENN), a genome-scale metabolic model of Leptospira interrogans serovar Linhai str. 56609. It holds 28 reactions and 32 genes.
The model file names no subsystems; reactions are grouped by the subsystem or pathway that their identifiers have in BiGG, VMH, KEGG or MetaCyc, so a group may be only a fragment of its pathway.
Identifiers like lis:LIL_40045 are KEGG genes, often of other species, which seem to stand in for this genome's matching genes.

reaction | equation | compartment | EC | gene rule | PMID
rxn27109_c: Serine Acetyltransferase | L-Serine + Acetyl-CoA ⇌ O-Acetyl-L-serine + CoA | cytosol | 2.3.1.30 | lis:LIL_40045 or lic:LIC_12184 or bsym:CIT39_05030 or lil:LA_0062 | -
rxn32343_c: Cysteine Synthase | H2S + O-Acetyl-L-serine → Acetate + L-Cysteine | cytosol | 2.5.1.47, 2.5.1.65 | lil:LA_2097 or lil:LA_1719 | -
rxn34671_c: CGT | L-Glutamate + Mercaptopyruvate ⇌ 2-Oxoglutarate + L-Cysteine | cytosol | 2.6.1.1, 2.6.1.3 | lis:LIL_11915 or pho:PH0771 or kst:KSMBR1_2855 | -
rxn33740_c: L-Cysteate:2-oxoglutarate aminotransferase | L-Cysteate + 2-Oxoglutarate ⇌ L-Glutamate + 3-Sulfopyruvate | cytosol | 2.6.1.1 | lis:LIL_11915 or pho:PH0771 or kst:KSMBR1_2855 | -
rxn33295_c: 3-Sulfino-L-Alanine:2-Oxoglutarate Aminotransferase | 3-Sulfinoalanine + 2-Oxoglutarate ⇌ 3-Sulfinopyruvate + L-Glutamate | cytosol | 2.6.1.1 | lis:LIL_11915 or pho:PH0771 or kst:KSMBR1_2855 | -
rxn04934_c: (R)-2-hydroxyacid:NAD+ oxidoreductase | (2R)-3-Sulfolactate + NAD ⇌ 3-Sulfopyruvate + NADH + H+ | cytosol | 1.1.1.272, 1.1.1.337 | lil:LA_2139 | -
rxn33298_c: O-Acetyl-L-Homoserine Succinate-Lyase (Adding Cysteine) | L-Cysteine + O-Acetyl-L-homoserine → Acetate + H+ + Cystathionine | cytosol | 2.5.1.48 | lis:LIL_10104 | -
rxn28045_c: O-Succinylhomoserine (Thiol)-Lyase | L-Cysteine + O-Succinyl-L-homoserine → (2R)-2-azaniumyl-4-{[(2R)-2-azaniumyl-2-carboxylatoethyl]sulfanyl}butanoate + Succinate + H+ | cytosol | 2.5.1.48, 4.2.99.9 | lis:LIL_10104 | -
rxn02229_c: 3-Mercaptopyruvate:cyanide sulfurtransferase | Mercaptopyruvate + Sulfite ⇌ Pyruvate + H2S2O3 | cytosol | 2.8.1.2 | lis:LIL_12515 | -
rxn03057_c: 5-Methylthio-5-deoxy-D-ribose-1-phosphate ketol-isomerase | methylthioribose-1-phosphate ⇌ methylthioribulose-1-phosphate | cytosol | 5.3.1.23 | lis:LIL_12455 | -
rxn05104_c: S-Methyl-5-thio-D-ribulose-1-phosphate hydro-lyase | methylthioribulose-1-phosphate → 2,3-diketo5-methylthio-1-phosphopentane + H2O | cytosol | 4.2.1.109 | lis:LIL_20240 | -
rxn05107_c: 5-(Methylthio)-2,3-Dioxopentyl-Phosphate Phosphohydrolase (Isomerizing) | 2,3-diketo5-methylthio-1-phosphopentane + H2O → 1,2-dihydroxy-3-keto-5-methylthiopentene + Phosphate | cytosol | 3.1.3.77 | lil:LA_0929 | -
rxn32462_c: 1,2-Dihydroxy-5-(Methylthio)Pent-1-En-3-One:Oxygen Oxidoreductase | O2 + 1,2-dihydroxy-3-keto-5-methylthiopentene → 4-methylthio 2-oxobutyrate + Formate + 2 H+ | cytosol | 1.13.11.54 | lil:LB_293 | -
rxn33981_c: Homoserine O-Succinyltransferase | Succinyl-CoA + L-Homoserine → CoA + O-Succinyl-L-homoserine | cytosol | 2.3.1.46 | pbas:SMSP2_01647 or lil:LA_2061 | -
rxn27994_c: METBALT-RXN | O-Succinyl-L-homoserine + H2O → NH3 + Succinate + H+ + 2-Oxobutyrate | cytosol | 2.5.1.48, 4.3.1.- | lis:LIL_10104 | -
rxn01303_c: Acetyl-CoA:L-homoserine O-acetyltransferase | Acetyl-CoA + L-Homoserine → CoA + O-Acetyl-L-homoserine | cytosol | 2.3.1.31 | pbas:SMSP2_01647 or lil:LA_2061 | -
rxn35281_c: O-Acetyl-L-Homoserine:Hydrogen Sulfide S-(3-Amino-3-Carboxypropyl)Transferase | H2S + O-Acetyl-L-homoserine → Homocysteine + Acetate | cytosol | 2.5.1.49, 4.2.99.10 | lic:LIC_11852 | -
rxn33400_c: ADENOSYLHOMOCYSTEINASE-RXN | H2O + S-Adenosyl-homocysteine ⇌ Adenosine + Homocysteine | cytosol | 3.3.1.1 | lil:LB_106 | -
rxn35345_c: 5-Methyltetrahydrofolate:L-homocysteine S-methyltransferase | 5-Methyltetrahydrofolate + Homocysteine ⇌ L-Methionine + Tetrahydrofolate | cytosol | 2.1.1.13 | lil:LB_108 | -
rxn28979_c: Methionine Adenosyltransferase | H2O + ATP + L-Methionine → Phosphate + PPi + S-Adenosyl-L-methionine + H+ | cytosol | 2.5.1.6 | lil:LA_2633 | -
rxn35283_c: DNA (cytosine-5-)-methyltransferase | DNA cytosine + S-Adenosyl-L-methionine ⇌ DNA 5-methylcytosine + S-Adenosyl-homocysteine + H+ | cytosol | 2.1.1.37 | bhy:BHWA1_00699 | -
rxn00143_c: S-Adenosyl-L-homocysteine homocysteinylribohydrolase | H2O + S-Adenosyl-homocysteine ⇌ S-Ribosylhomocysteine + Adenine | cytosol | 3.2.2.9 | rce:RC1_0642 or chd:Calhy_1552 | -
rxn01022_c: S-Methyl-5'-Thioadenosine:Phosphate S-Methyl-5-Thio-Alpha-D-Ribosyl-Transferase | methylthioribose-1-phosphate + Adenine → Phosphate + 5-Methylthioadenosine | cytosol | 2.4.2.28 | lic:LIC_13399 or thef:E1B22_09150 | -
rxn28988_c: Putrescine Aminopropyltransferase | Putrescine + S-Adenosylmethioninamine ⇌ 5-Methylthioadenosine + Spermidine + H+ | cytosol | 2.5.1.16 | lis:LIL_10439 or lil:LB_311 | -
rxn34576_c: S-Adenosylmethioninamine:Spermidine 3-Aminopropyltransferase | Spermine + H+ + 5-Methylthioadenosine ⇌ Spermidine + S-Adenosylmethioninamine | cytosol | 2.5.1.16, 2.5.1.22 | lis:LIL_10439 or lil:LB_311 | -
rxn30734_c: 5'-methylthioadenosine nucleosidase | H2O + 5-Methylthioadenosine ⇌ 5-Methylthio-D-ribose + Adenine | cytosol | 3.2.2.16, 3.2.2.9 | rce:RC1_0642 or chd:Calhy_1552 | -
rxn32132_c: Adenosylmethionine Decarboxylase | S-Adenosyl-L-methionine + H+ → CO2 + S-Adenosylmethioninamine | cytosol | 4.1.1.50 | dto:TOL2_C19140 or lil:LB_312a | -
rxn30731_c: L-Methionine methanethiol-lyase (deaminating) | H2O + L-Methionine → MTTL + NH3 + 2-Oxobutyrate | cytosol | 4.4.1.11 | cbi:CLJ_B0032 | -